Phospholipid Biosynthesis CL(12:0/14:0/18:1(9Z)/20:1(11Z)) (PW757787)

Organism: Escherichia coli
Category: Metabolic

Description
Phospholipids are membrane components in E. coli. The major phospholipids of E. coli are phosphatidylethanolamine, phosphatidylglycerol and cardiolipin. All phospholipids contain sn-glycerol-3-phosphate esterified with fatty acids at the sn-1 and sn-2 positions. The reaction starts from a glycerone phosphate (dihydroxyacetone phosphate) produced in glycolysis. The glycerone phosphate is transformed to a sn-glycerol 3-phosphate (glycerol 3 phosphate) by NADPH driven glycerol-3-phosphate dehydrogenase. Sn-glycerol 3-phosphate is transformed to a 1-acyl-sn-glycerol 3-phosphate(1-oleyl-2-lyso-phosphatidate , 1-palmitoylglycerol 3-phosphate , 1-stearoyl-sn-glycerol 3-phosphate). This can be achieve by a sn-glycerol-3-phosphate 1-0-acyltransferase that interacts either with a long-chain acyl-CoA or with an acyl-[acp]. The 1-acyl-sn-glycerol 3-phosphate is transformed into a 1,2-diacyl-sn-glycerol 3-phosphate through a 1-acylglycerol-3-phosphate O-acyltransferase. This compound is then converted into a CPD-diacylglycerol through a CTP (phosphatidate cytididyltransferase. CPD-diacylglycerol can be transformed either to a L-1-phosphatidylserine or a L-1-phosphatidylglycerol-phosphate through a phosphatidylserine synthase or a phosphatidylglycerophosphate synthase respectively. The L-1-phosphatidylserine transforms into L-1-phosphatidylethanolamine through a phosphatidylserine decarboxylase, o the other hand L-1-phosphatidylglycerol-phosphate gets transformed into a L-1-phosphatidyl-glycerol through a phosphatidylglycerophosphatase. These 2 products combines produce a cardiolipin and a ethanolamine. The L-1 phosphatidyl-glycerol can also interact with cardiolipin synthase resulting in a glycerol and a cardiolipin.

References
PMID 26443744